A KEGG organism pathway
Organism: Wenzhouxiangella sp. AB-CW3 (Prokaryotes > Bacteria > other Gammaproteobacteria > Wenzhouxiangella)
Projected from a reference pathway through KEGG orthologs, so not all of it need apply to this organism.

Reaction sequence 1
1. Sulfate => Adenylyl sulfate. ATP + Sulfate <=> Diphosphate + Adenylyl sulfate (R00529, EC 2.7.7.4). Catalysed by bifunctional enzyme CysN/CysC: cysN (IC757_06705); sulfate adenylyltransferase subunit 2: cysD (IC757_06695).
2. Adenylyl sulfate => 3'-Phosphoadenylyl sulfate. ATP + Adenylyl sulfate <=> ADP + 3'-Phosphoadenylyl sulfate (R00509, EC 2.7.1.25). Catalysed by bifunctional enzyme CysN/CysC: cysN.
3. 3'-Phosphoadenylyl sulfate => Sulfite. Thioredoxin + 3'-Phosphoadenylyl sulfate <=> Thioredoxin disulfide + Sulfite + Adenosine 3',5'-bisphosphate (R02021, EC 1.8.4.8). Catalysed by phosphoadenosine phosphosulfate reductase: IC757_00295.
4. Sulfite => Hydrogen sulfide. Hydrogen sulfide + 3 NADP+ + 3 H2O <=> Sulfite + 3 NADPH + 3 H+ (R00858, EC 1.8.1.2). Catalysed by sulfite reductase (NADPH) flavoprotein alpha-component: IC757_00285; sulfite reductase (NADPH) hemoprotein beta-component: cysI (IC757_00290).

Further reactions
  Hydrogen sulfide => L-Cysteine. O-Acetyl-L-serine + Hydrogen sulfide <=> L-Cysteine + Acetate (R00897, EC 2.5.1.47). Catalysed by cysteine synthase: cysK (IC757_00275), IC757_05680, IC757_11170.

Name of this pathway: Sulfur cycle - Wenzhouxiangella sp. AB-CW3
KEGG pathway wez01320
Class: Pathway map

Sulfur is one of the six most common chemical elements CHNOPS that constitute living organisms. This map shows a biogeochemical cycle of sulfur compounds and how different microorganisms are responsible for chemical transformations under different environments including atmospheric, hydrospheric and lithospheric environments. Details of chemical reactions and responsible enzymes are shown in map00920 for Sulfur metabolism. Here chemical transformations are represented by KEGG modules, including sulfur reduction from elemental sulfur to hydrogen sulfide by sulfur-reducing bacteria and archaea, sulfide oxidation from hydrogen sulfide to elemental sulfur by sulfur-oxidizing phototrophs, sulfur oxidataion from thiosulfate to sulfate by sulfur-oxidizing chemotrophs, dissimilatory sulfate reduction by sulfate-reducing bacteria and archaea, and assimilatory sulfate reduction by both prokaryotes and eukaryotes excluding animals.

Modules complete in this genome
  Assimilatory sulfate reduction, sulfate => H2S (M00176)
